One subsystem of AGORA2 Helicobacter pylori Hp M1, a genome-scale metabolic model of Helicobacter pylori Hp M1, version 2.01: 13 reactions and 12 genes.
Reactions are grouped by the subsystem they have in other AGORA2 strains.

1. 3-Mercaptopyruvate Sulfurtransferase, EC 2.8.1.2
   hydrogen cyanide + 3-mercaptopyruvate → proton + Pyruvate + thiocyanate  (cytoplasm)
   Genes: WP_000376955.1 or HPHPM1_RS10085 or WP_001155633.1

2. L-methionine-S-oxide reductase, reversible, EC 1.8.4.13, 1.8.4.14
   L-Methionine Sulfoxide + Reduced thioredoxin ⇌ Water + L-methionine + Oxidized thioredoxin  (cytoplasm)
   Genes: HPHPM1_RS04420

3. Methionine Adenosyltransferase, EC 2.5.1.6
   ATP + Water + L-methionine → S-Adenosyl-L-methionine + hydrogenphosphate + Diphosphate  (cytoplasm)
   Genes: HPHPM1_RS04285

4. S-adenosyl-L-methionine:S-adenosyl-L-methionine 3-amino-3-carboxypropyltransferase
   3 S-Adenosyl-L-methionine ⇌ 3 5-Methylthioadenosine + 4 proton + Nicotianamine  (cytoplasm)
   Genes: WP_001879057.1

5. cysteine synthase (Thiosulfate), EC 2.5.1.47
   O-Acetyl-L-serine + Reduced thioredoxin + thiosulfate(2-) ⇌ Acetate + L-cysteine + proton + Sulfite + Oxidized thioredoxin  (cytoplasm)
   Genes: WP_001879057.1

6. Cysteine Desulfhydrase, EC 4.4.1.1
   L-cysteine + Water → Hydrogen sulfide + Ammonium + Pyruvate  (cytoplasm)
   Genes: HPHPM1_RS03875 or WP_001242871.1

7. cysteine synthase, EC 2.5.1.47
   O-Acetyl-L-serine + Hydrogen sulfide → Acetate + L-cysteine + proton  (cytoplasm)
   Genes: 992117.3.313_8.peg

8. 3-Mercaptopyruvate:Cyanide Sulfurtransferase, EC 2.8.1.2
   3-mercaptopyruvate + Sulfite → Pyruvate + thiosulfate(2-)  (cytoplasm)
   Genes: HPHPM1_RS10085 or WP_000376955.1 or WP_001155633.1

9. S-ribosylhomocysteine cleavage enzyme, EC 4.4.1.21
   S-Ribosyl-L-homocysteine → 4,5-dihydroxy-2,3-pentanedione + L-homocysteine  (cytoplasm)
   Genes: HPHPM1_RS03870

10. Cystathionine Beta-Synthase, EC 4.2.1.22
   L-homocysteine + L-serine → L-cystathionine + Water  (cytoplasm)
   Genes: 992117.3.313_8.peg

11. Cystathionine G-Lyase, EC 4.4.1.1
   L-cystathionine + Water → 2-Oxobutanoate + L-cysteine + Ammonium  (cytoplasm)
   Genes: HPHPM1_RS03875

12. Serine acetyltransferase (EC 2.3.1.30)
   Acetyl-CoA + L-serine → O-Acetyl-L-serine + Coenzyme A  (cytoplasm)
   Genes: 992117.3.1431_1.peg

13. L-Serine Ammonia-Lyase Ec:4.3.1.17
   L-serine → Ammonium + Pyruvate  (cytoplasm)
   Genes: HPHPM1_RS03985 and HPHPM1_RS03985

Genes: WP_001879057.1, HPHPM1_RS03875, WP_001242871.1, 992117.3.313_8.peg, HPHPM1_RS10085, WP_000376955.1, WP_001155633.1, HPHPM1_RS04285, HPHPM1_RS04420, HPHPM1_RS03870, 992117.3.1431_1.peg, HPHPM1_RS03985

Subsystem: Methionine and cysteine metabolism